Pathway: Metabolic pathways - Pseudoalteromonas tetraodonis (part 7 of 8)
KEGG pathway ptd01100
Organism: Pseudoalteromonas tetraodonis (Prokaryotes > Bacteria > other Gammaproteobacteria > Pseudoalteromonas)
The steps and any description are KEGG's general ones. This genome's genes are matched to them by orthology.

## Further reactions
* L-Serine <=> Dehydroalanine. L-Serine <=> Dehydroalanine + H2O (R00590, EC 4.3.1.17). Catalysed by L-serine dehydratase: sdaA.
* L-Serine <=> 5,10-Methylenetetrahydromethanopterin. L-Serine + 5,6,7,8-Tetrahydromethanopterin <=> 5,10-Methylenetetrahydromethanopterin + Glycine + H2O (R09099, EC 2.1.2.1). Catalysed by glycine hydroxymethyltransferase: glyA.
* N-Acetyl-D-glucosamine <=> N-Acetyl-alpha-D-glucosamine 1-phosphate. N-Acetyl-D-glucosamine + ATP <=> N-Acetyl-alpha-D-glucosamine 1-phosphate + ADP (R08968, EC 2.7.1.162, 2.7.1.-). Catalysed by N-acetylmuramate 1-kinase: PTET_a3044.
* Chitobiose <=> N-Acetyl-D-glucosamine. Chitobiose + H2O <=> 2 N-Acetyl-D-glucosamine (R00022, EC 3.2.1.52). Catalysed by beta-N-acetylhexosaminidase: nagZ (PTET_b0090); hexosaminidase: PTET_b0171.
* Uroporphyrinogen I <=> Coproporphyrinogen I. Uroporphyrinogen I <=> Coproporphyrinogen I + 4 CO2 (R04972, EC 4.1.1.37). Catalysed by uroporphyrinogen decarboxylase: hemE.
* Heme <=> Heme O. Heme + H2O + trans,trans-Farnesyl diphosphate <=> Heme O + Diphosphate (R07411, EC 2.5.1.141). Catalysed by heme o synthase: cyoE (PTET_a0971), cyoE (PTET_a3338).
* Heme O <=> Heme A. Heme O + H2O + 2 Acceptor <=> Heme A + 2 Reduced acceptor (R07412, EC 1.17.99.9). Catalysed by heme a synthase: PTET_a3339.
* L-Proline <=> Hydroxyproline. L-Proline + 2-Oxoglutarate + Oxygen <=> Hydroxyproline + Succinate + CO2 (R01252, EC 1.14.11.2). Catalysed by prolyl 4-hydroxylase: PTET_a2629.
* Hydroxyproline <=> L-1-Pyrroline-3-hydroxy-5-carboxylate. Hydroxyproline + NAD+ <=> L-1-Pyrroline-3-hydroxy-5-carboxylate + NADH + H+ (R03291, EC 1.5.1.2). Catalysed by pyrroline-5-carboxylate reductase: proC.
* Hydroxyproline <=> L-1-Pyrroline-3-hydroxy-5-carboxylate. Hydroxyproline + NADP+ <=> L-1-Pyrroline-3-hydroxy-5-carboxylate + NADPH + H+ (R03293, EC 1.5.1.2). Catalysed by pyrroline-5-carboxylate reductase: proC.
* alpha-D-Ribose 1-phosphate <=> D-Ribose 5-phosphate (R01057, EC 5.4.2.2, 5.4.2.7). Catalysed by phosphoglucomutase: pgm; phosphopentomutase: deoB (PTET_b0108).
* UMP <=> UTP. UTP + H2O <=> UMP + Diphosphate (R00662, EC 3.6.1.9, 3.6.1.-). Catalysed by nucleoside triphosphate diphosphatase: mazG; nucleoside triphosphate pyrophosphatase: maf.
* UMP <=> Uridine. UMP + H2O <=> Uridine + Orthophosphate (R00963, EC 3.1.3.5). Catalysed by 5'/3'-nucleotidase: surE; 5'-nucleotidase / UDP-sugar diphosphatase: ushA.
* UMP <=> Uracil. UMP + Diphosphate <=> Uracil + 5-Phospho-alpha-D-ribose 1-diphosphate (R00966, EC 2.4.2.9). Catalysed by uracil phosphoribosyltransferase: upp (PTET_b0578).
* UMP <=> Uridine. UTP + Uridine <=> UDP + UMP (R00967). Catalysed by uridine kinase: udk.
* UMP <=> Uridine. GTP + Uridine <=> GDP + UMP (R00968, EC 2.7.1.48). Catalysed by uridine kinase: udk.
* UMP <=> Uridine. ITP + Uridine <=> IDP + UMP (R00970). Catalysed by uridine kinase: udk.
* UMP <=> Uridine. dGTP + Uridine <=> dGDP + UMP (R01880). Catalysed by uridine kinase: udk.
* UMP <=> Uridine. dTTP + Uridine <=> dTDP + UMP (R02097). Catalysed by uridine kinase: udk.
* UMP <=> Uridine. dCTP + Uridine <=> dCDP + UMP (R02327). Catalysed by uridine kinase: udk.
* UMP <=> Uridine. dUTP + Uridine <=> dUDP + UMP (R02332). Catalysed by uridine kinase: udk.
* UMP <=> Uracil. UMP + H2O <=> Uracil + D-Ribose 5-phosphate (R12955, EC 3.2.2.10). Catalysed by pyrimidine/purine-5'-nucleotide nucleosidase: PTET_b0677.
* Riboflavin <=> FMN. FMN + H2O <=> Riboflavin + Orthophosphate (R00548, EC 3.1.3.102, 3.1.3.2). Catalysed by tartrate-resistant acid phosphatase type 5: PTET_a0975; FMN hydrolase / 5-amino-6-(5-phospho-D-ribitylamino)uracil phosphatase: PTET_a0099.
* Thiamin diphosphate <=> Thiamin monophosphate. Thiamin diphosphate + H2O <=> Thiamin monophosphate + Orthophosphate (R00615, EC 3.6.1.-). Catalysed by ribosome biogenesis GTPase / thiamine phosphate phosphatase: rsgA.
* Thiamin diphosphate <=> Thiamin triphosphate. Thiamin diphosphate + ADP <=> Thiamin triphosphate + AMP (R11319, EC 2.7.4.3). Catalysed by adenylate kinase: adk.
* Inositol 1-phosphate <=> myo-Inositol. Inositol 1-phosphate + H2O <=> myo-Inositol + Orthophosphate (R01185, EC 3.1.3.25). Catalysed by myo-inositol-1(or 4)-monophosphatase: suhB.
* Menaquinone <=> Menaquinol. Menaquinone + H+ + NADH <=> Menaquinol + NAD+ (R02964, EC 1.6.5.2). Catalysed by NAD(P)H dehydrogenase (quinone): PTET_a1319, wrbA (PTET_a2172).
* 2-Polyprenyl-6-methoxyphenol <=> 2-Polyprenyl-6-methoxy-1,4-benzoquinone. 2-Polyprenyl-6-methoxyphenol + Oxygen <=> 2-Polyprenyl-6-methoxy-1,4-benzoquinone + H2O (R08773, EC 1.14.13.-). Catalysed by 2-octaprenyl-6-methoxyphenol hydroxylase: ubiH.
* 2-Polyprenyl-6-methoxy-1,4-benzoquinone <=> 2-Polyprenyl-3-methyl-6-methoxy-1,4-benzoquinone. 2-Polyprenyl-6-methoxy-1,4-benzoquinone + S-Adenosyl-L-methionine <=> 2-Polyprenyl-3-methyl-6-methoxy-1,4-benzoquinone + S-Adenosyl-L-homocysteine (R08774). Catalysed by demethylmenaquinone methyltransferase / 2-methoxy-6-polyprenyl-1,4-benzoquinol methylase: ubiE.
* 2-Polyprenyl-3-methyl-6-methoxy-1,4-benzoquinone <=> 2-Polyprenyl-3-methyl-5-hydroxy-6-methoxy-1,4-benzoquinone. 2-Polyprenyl-3-methyl-6-methoxy-1,4-benzoquinone + Reduced acceptor + Oxygen <=> 2-Polyprenyl-3-methyl-5-hydroxy-6-methoxy-1,4-benzoquinone + Acceptor + H2O (R08775, EC 1.14.13.-). Catalysed by 3-demethoxyubiquinol 3-hydroxylase: ubiF.
* Links Ubiquinol and Ubiquinone. 2 Ubiquinol + Oxygen + 4 H+ <=> 2 Ubiquinone + 2 H2O + 4 H+ (R11325, EC 7.1.1.7). Catalysed by cytochrome bd ubiquinol oxidase subunit I: cydA (PTET_a2358); cytochrome bd ubiquinol oxidase subunit II: cydB (PTET_a2359).
* Links Ubiquinol and Ubiquinone. 2 Ubiquinol + Oxygen + 8 H+ <=> 2 Ubiquinone + 2 H2O + 8 H+ (R11335, EC 7.1.1.3). Catalysed by cytochrome o ubiquinol oxidase subunit II: cyoA (PTET_a0967); cytochrome o ubiquinol oxidase subunit I: cyoB (PTET_a0968).
* meso-2,6-Diaminoheptanedioate <=> UDP-N-acetylmuramoyl-L-alanyl-gamma-D-glutamyl-meso-2,6-diaminopimelate. ATP + UDP-N-acetylmuramoyl-L-alanyl-D-glutamate + meso-2,6-Diaminoheptanedioate <=> ADP + Orthophosphate + UDP-N-acetylmuramoyl-L-alanyl-gamma-D-glutamyl-meso-2,6-diaminopimelate (R02788, EC 6.3.2.13). Catalysed by UDP-N-acetylmuramoyl-L-alanyl-D-glutamate--2,6-diaminopimelate ligase: murE (PTET_a0546).
* UDP-N-acetylmuramoyl-L-alanyl-gamma-D-glutamyl-meso-2,6-diaminopimelate <=> UDP-N-acetylmuramoyl-L-alanyl-D-glutamyl-6-carboxy-L-lysyl-D-alanyl-D-alanine. ATP + UDP-N-acetylmuramoyl-L-alanyl-gamma-D-glutamyl-meso-2,6-diaminopimelate + D-Alanyl-D-alanine <=> ADP + Orthophosphate + UDP-N-acetylmuramoyl-L-alanyl-D-glutamyl-6-carboxy-L-lysyl-D-alanyl-D-alanine (R04617, EC 6.3.2.10). Catalysed by UDP-N-acetylmuramoyl-tripeptide--D-alanyl-D-alanine ligase: murF (PTET_a0547).
* UDP-N-acetylmuramoyl-L-alanyl-D-glutamyl-6-carboxy-L-lysyl-D-alanyl-D-alanine <=> Undecaprenyl-diphospho-N-acetylmuramoyl-L-alanyl-D-glutamyl-meso-2,6-diaminopimeloyl-D-alanyl-D-alanine. UDP-N-acetylmuramoyl-L-alanyl-D-glutamyl-6-carboxy-L-lysyl-D-alanyl-D-alanine + di-trans,poly-cis-Undecaprenyl phosphate <=> UMP + Undecaprenyl-diphospho-N-acetylmuramoyl-L-alanyl-D-glutamyl-meso-2,6-diaminopimeloyl-D-alanyl-D-alanine (R05630, EC 2.7.8.13). Catalysed by phospho-N-acetylmuramoyl-pentapeptide-transferase: mraY (PTET_a0548).
* Undecaprenyl-diphospho-N-acetylmuramoyl-L-alanyl-D-glutamyl-meso-2,6-diaminopimeloyl-D-alanyl-D-alanine <=> Undecaprenyl-diphospho-N-acetylmuramoyl-(N-acetylglucosamine)-L-alanyl-D-glutamyl-meso-2,6-diaminopimeloyl-D-alanyl-D-alanine. Undecaprenyl-diphospho-N-acetylmuramoyl-L-alanyl-D-glutamyl-meso-2,6-diaminopimeloyl-D-alanyl-D-alanine + UDP-N-acetyl-alpha-D-glucosamine <=> Undecaprenyl-diphospho-N-acetylmuramoyl-(N-acetylglucosamine)-L-alanyl-D-glutamyl-meso-2,6-diaminopimeloyl-D-alanyl-D-alanine + UDP (R05032, EC 2.4.1.227). Catalysed by UDP-N-acetylglucosamine--N-acetylmuramyl-(pentapeptide) pyrophosphoryl-undecaprenol N-acetylglucosamine transferase: murG (PTET_a0553).
* UDP-glucose <=> D-Glucose 1-phosphate. UDP-glucose + H2O <=> UMP + D-Glucose 1-phosphate (R00287, EC 3.6.1.9). Catalysed by nucleoside triphosphate diphosphatase: mazG.
* Sucrose <=> D-Glucose + D-Fructose. Sucrose + H2O <=> D-Fructose + D-Glucose (R00801, EC 3.2.1.20). Catalysed by alpha-glucosidase: malZ (PTET_a1592), malZ (PTET_a3310).
* Sucrose <=> D-Glucose 1-phosphate. Sucrose + Orthophosphate <=> D-Fructose + D-Glucose 1-phosphate (R00803, EC 2.4.1.7). Catalysed by sucrose phosphorylase: PTET_b0339, PTET_b0582.
* alpha,alpha-Trehalose <=> D-Glucose. alpha,alpha-Trehalose + H2O <=> 2 D-Glucose (R00010, EC 3.2.1.28). Catalysed by alpha,alpha-trehalase: treA (PTET_b0317).
* Cellobiose <=> D-Glucose. Cellobiose + H2O <=> 2 D-Glucose (R00306, EC 3.2.1.21). Catalysed by beta-glucosidase: bglX; beta-glucosidase: bglB.
* Cellodextrin <=> Cellobiose. Cellodextrin + (n-2) H2O <=> (n-2) D-Glucose + Cellobiose (R02887, EC 3.2.1.21). Catalysed by beta-glucosidase: bglX; beta-glucosidase: bglB.
* beta-D-Glucoside <=> D-Glucose. beta-D-Glucoside + H2O <=> D-Glucose + ROH (R03527, EC 3.2.1.21). Catalysed by beta-glucosidase: bglX; beta-glucosidase: bglB.
* O-Succinyl-L-homoserine <=> 2-Oxobutanoate. O-Succinyl-L-homoserine + H2O <=> 2-Oxobutanoate + Succinate + Ammonia (R00999, EC 2.5.1.48). Catalysed by cystathionine gamma-synthase: metB.
* O-Succinyl-L-homoserine <=> L-Homocysteine. O-Succinyl-L-homoserine + Hydrogen sulfide <=> L-Homocysteine + Succinate (R01288, EC 2.5.1.48). Catalysed by cystathionine gamma-synthase: metB.
* (Indol-3-yl)acetamide <=> Indole-3-acetate. (Indol-3-yl)acetamide + H2O <=> Indole-3-acetate + Ammonia (R03096, EC 3.5.1.4). Catalysed by amidase: gatA.
* L-Formylkynurenine <=> Formylanthranilate. L-Formylkynurenine + H2O <=> Formylanthranilate + L-Alanine (R03936, EC 3.7.1.3). Catalysed by kynureninase: PTET_a0059, kynU.
* Anthranilate <=> L-Kynurenine. L-Kynurenine + H2O <=> Anthranilate + L-Alanine (R00987, EC 3.7.1.3). Catalysed by kynureninase: PTET_a0059, kynU.
* 3-Hydroxyanthranilate <=> Cinnavalininate. 2 3-Hydroxyanthranilate + 4 Oxygen <=> Cinnavalininate + 2 Superoxide + 2 Hydrogen peroxide + 2 H+ (R02670, EC 1.11.1.21, 1.11.1.6). Catalysed by catalase: katE (PTET_a0615), katE (PTET_b0697); catalase-peroxidase: katG.
* Nicotinate D-ribonucleotide <=> Deamino-NAD+. Deamino-NAD+ + H2O <=> AMP + Nicotinate D-ribonucleotide (R03004, EC 3.6.1.22, 3.6.1.9). Catalysed by NAD+ diphosphatase: nudC (PTET_a1272); nucleoside triphosphate diphosphatase: mazG.
* Nicotinate D-ribonucleotide <=> Nicotinate D-ribonucleoside. Nicotinate D-ribonucleotide + H2O <=> Nicotinate D-ribonucleoside + Orthophosphate (R03346, EC 3.1.3.5). Catalysed by 5'/3'-nucleotidase: surE; 5'-nucleotidase / UDP-sugar diphosphatase: ushA.
* Nicotinate D-ribonucleoside <=> Nicotinate. Nicotinate D-ribonucleoside + Orthophosphate <=> Nicotinate + alpha-D-Ribose 1-phosphate + H+ (R02295, EC 2.4.2.1). Catalysed by purine-nucleoside phosphorylase: deoD.
* NAD+ <=> NADP+. ATP + NAD+ <=> ADP + NADP+ (R00104, EC 2.7.1.23). Catalysed by NAD+ kinase: ppnK (PTET_a2062).
* NAD+ <=> NADP+. NADPH + NAD+ <=> NADP+ + NADH (R00112, EC 1.6.1.1). Catalysed by NAD(P) transhydrogenase: sthA (PTET_a3373).
* NAD+ <=> Nicotinamide. NAD+ + Histone N6-acetyl-L-lysine + H2O <=> Nicotinamide + Histone-L-lysine + O-Acetyl-ADP-ribose + H+ (R10633, EC 2.3.1.286). Catalysed by NAD-dependent protein deacetylase/lipoamidase: npdA (PTET_b0246).
* NAD+ <=> Nicotinamide. NAD+ + Protein N6-acetyl-L-lysine + H2O <=> Nicotinamide + Protein lysine + O-Acetyl-ADP-ribose + H+ (R10634, EC 2.3.1.286). Catalysed by NAD-dependent protein deacetylase/lipoamidase: npdA.
* dGDP <=> dGTP. dGTP + Pyruvate <=> dGDP + Phosphoenolpyruvate (R01858, EC 2.7.1.40). Catalysed by pyruvate kinase: pyk.
* dGDP <=> dGMP. ATP + dGMP <=> ADP + dGDP (R02090, EC 2.7.4.8). Catalysed by guanylate kinase: gmk.
* dCDP <=> dCMP. ATP + dCMP <=> ADP + dCDP (R01665, EC 2.7.4.25). Catalysed by CMP/dCMP kinase: cmk.
* 4-Methyl-2-oxopentanoate <=> L-Leucine. L-Leucine + H2O + NAD+ <=> 4-Methyl-2-oxopentanoate + Ammonia + NADH + H+ (R01088, EC 1.4.1.9). Catalysed by leucine dehydrogenase: PTET_a2130.
* Links Enzyme N6-(lipoyl)lysine + 4-Methyl-2-oxopentanoate and [Dihydrolipoyllysine-residue (2-methylpropanoyl)transferase] S-(3-methylbutanoyl)dihydrolipoyllysine. 4-Methyl-2-oxopentanoate + Enzyme N6-(lipoyl)lysine <=> [Dihydrolipoyllysine-residue (2-methylpropanoyl)transferase] S-(3-methylbutanoyl)dihydrolipoyllysine + CO2 (R01702, EC 1.2.4.4). Catalysed by 2-oxoisovalerate dehydrogenase E1 component subunit alpha: bkdA1; 2-oxoisovalerate dehydrogenase E1 component subunit beta: bkdA2.
* L-Alanine <=> Pyruvate. L-Alanine + NAD+ + H2O <=> Pyruvate + Ammonia + NADH + H+ (R00396, EC 1.4.1.1). Catalysed by alanine dehydrogenase: ald (PTET_a1519).
* L-Alanine <=> D-Alanine (R00401, EC 5.1.1.1). Catalysed by alanine racemase: alr (PTET_a0689).
* 4-Guanidinobutanamide <=> 4-Guanidinobutanoate. 4-Guanidinobutanamide + H2O <=> 4-Guanidinobutanoate + Ammonia (R03180, EC 3.5.1.4). Catalysed by amidase: gatA.
* L-Arginine <=> D-Arginine (R00567, EC 5.1.1.10). Catalysed by amino-acid racemase: PTET_a0991.
* Indole <=> L-Tryptophan. L-Serine + Indole <=> L-Tryptophan + H2O (R00674, EC 4.2.1.20). Catalysed by tryptophan synthase alpha chain: trpA; tryptophan synthase beta chain: trpB.
* Pyridoxal phosphate <=> Pyridoxamine phosphate. Pyridoxamine phosphate + H2O + Oxygen <=> Pyridoxal phosphate + Ammonia + Hydrogen peroxide (R00277, EC 1.4.3.5). Catalysed by pyridoxamine 5'-phosphate oxidase: pdxH.
* O-Phospho-L-serine <=> L-Cysteine. O-Phospho-L-serine + Hydrogen sulfide <=> L-Cysteine + Orthophosphate (R07274, EC 2.5.1.47). Catalysed by cysteine synthase: cysK.
* Thiamine <=> Thiamin monophosphate. ATP + Thiamine <=> ADP + Thiamin monophosphate (R02134, EC 2.7.1.89). Catalysed by thiamine kinase: PTET_a0694.
* Tryptamine <=> Indole-3-acetaldehyde. Tryptamine + H2O + Oxygen <=> Indole-3-acetaldehyde + Ammonia + Hydrogen peroxide (R02173, EC 1.4.3.4). Catalysed by monoamine oxidase: PTET_a1979.
* Thymine <=> Thymidine. Thymidine + Orthophosphate <=> Thymine + 2-Deoxy-D-ribose 1-phosphate (R01570, EC 2.4.2.2). Catalysed by purine/pyrimidine-nucleoside phosphorylase: PTET_a2700.
* Thymidine <=> dTMP. ATP + Thymidine <=> ADP + dTMP (R01567, EC 2.7.1.21). Catalysed by thymidine kinase: tdk (PTET_b0461).
* dTTP <=> dTMP. dTTP + H2O <=> dTMP + Diphosphate (R11323, EC 3.6.1.9, 3.6.1.-). Catalysed by nucleoside triphosphate diphosphatase: mazG; nucleoside triphosphate pyrophosphatase: maf.
* dTMP <=> Thymine. dTMP + H2O <=> Thymine + 2-Deoxy-D-ribose 1-phosphate (R12956, EC 3.2.2.10). Catalysed by pyrimidine/purine-5'-nucleotide nucleosidase: PTET_b0677.
* Thymidine <=> dTMP. dTMP + H2O <=> Thymidine + Orthophosphate (R01569, EC 3.1.3.5). Catalysed by 5'/3'-nucleotidase: surE; 5'-nucleotidase / UDP-sugar diphosphatase: ushA.
* 7,8-Diaminononanoate <=> 8-Amino-7-(carboxyamino)nonanoate. 7,8-Diaminononanoate + CO2 <=> 8-Amino-7-(carboxyamino)nonanoate (R12933, EC 6.3.3.3). Catalysed by dethiobiotin synthetase: bioD.
* 3-Hydroxypimeloyl-CoA <=> 3-Oxopimeloyl-CoA. 3-Hydroxypimeloyl-CoA + NAD+ <=> 3-Oxopimeloyl-CoA + NADH + H+ (R05305, EC 1.1.1.35). Catalysed by 3-hydroxyacyl-CoA dehydrogenase / enoyl-CoA hydratase / 3-hydroxybutyryl-CoA epimerase: fadJ; 3-hydroxyacyl-CoA dehydrogenase / enoyl-CoA hydratase / 3-hydroxybutyryl-CoA epimerase / enoyl-CoA isomerase: fadB.
* 3-Oxopimeloyl-CoA <=> Glutaryl-CoA. 3-Oxopimeloyl-CoA + CoA <=> Glutaryl-CoA + Acetyl-CoA (R05586, EC 2.3.1.16). Catalysed by acetyl-CoA acyltransferase: fadA.
* Biotin <=> Biotinyl-5'-AMP. ATP + Biotin <=> Diphosphate + Biotinyl-5'-AMP (R01074, EC 6.3.4.15). Catalysed by BirA family transcriptional regulator, biotin operon repressor / biotin---[acetyl-CoA-carboxylase] ligase: birA (PTET_a3397).
* Biotinyl-5'-AMP <=> Holo-[carboxylase]. Biotinyl-5'-AMP + Apo-[carboxylase] <=> AMP + Holo-[carboxylase] (R05145, EC 6.3.4.15). Catalysed by BirA family transcriptional regulator, biotin operon repressor / biotin---[acetyl-CoA-carboxylase] ligase: birA.
* HCO3- <=> CO2. HCO3- + H+ <=> CO2 + H2O (R10092, EC 4.2.1.1). Catalysed by carbonic anhydrase: cynT (PTET_a0271), cynT (PTET_a3494).
* Starch <=> alpha-D-Glucose. Starch + H2O <=> D-Glucose + Starch (R01790, EC 3.2.1.3). Catalysed by glucoamylase: PTET_a1599.
* Starch <=> Dextrin. Starch <=> Dextrin + Maltose (R02112, EC 3.2.1.1). Catalysed by alpha-amylase: malZ (PTET_a1600).
* Maltodextrin <=> Maltose. Maltodextrin + H2O <=> Maltose (R11262, EC 3.2.1.1). Catalysed by alpha-amylase: malZ.
* Maltose <=> D-Glucose. Maltose + H2O <=> 2 D-Glucose (R00028, EC 3.2.1.20). Catalysed by alpha-glucosidase: malZ.
* Maltose <=> D-Glucose. Amylose + n D-Glucose <=> n Maltose (R05196, EC 2.4.1.25). Catalysed by 4-alpha-glucanotransferase: malQ.
* Tetrahydrobiopterin <=> 4a-Hydroxytetrahydrobiopterin. L-Phenylalanine + Tetrahydrobiopterin + Oxygen <=> L-Tyrosine + 4a-Hydroxytetrahydrobiopterin (R07211, EC 1.14.16.1). Catalysed by phenylalanine-4-hydroxylase: phhA.
* 4a-Hydroxytetrahydrobiopterin <=> Dihydrobiopterin. 4a-Hydroxytetrahydrobiopterin <=> Dihydrobiopterin + H2O (R04734, EC 4.2.1.96). Catalysed by 4a-hydroxytetrahydrobiopterin dehydratase: phhB (PTET_a2386).
* Tetrahydrobiopterin <=> 7,8-Dihydrobiopterin. Tetrahydrobiopterin + NADP+ <=> 7,8-Dihydrobiopterin + NADPH + H+ (R11765, EC 1.5.1.3). Catalysed by dihydrofolate reductase: folA.
* Naringenin <=> Naringenin 7-O-beta-D-glucoside. Naringenin 7-O-beta-D-glucoside + H2O <=> Naringenin + beta-D-Glucose (R13081, EC 3.2.1.21). Catalysed by beta-glucosidase: bglX; beta-glucosidase: bglB.
* Tyramine <=> 4-Hydroxyphenylacetaldehyde. Tyramine + H2O + Oxygen <=> 4-Hydroxyphenylacetaldehyde + Ammonia + Hydrogen peroxide (R02382, EC 1.4.3.4). Catalysed by monoamine oxidase: PTET_a1979.
* L-2,4-Diaminobutanoate <=> 1,3-Diaminopropane. L-2,4-Diaminobutanoate <=> 1,3-Diaminopropane + CO2 (R07650, EC 4.1.1.86). Catalysed by L-2,4-diaminobutyrate decarboxylase: PTET_b0026.
* (S)-4-Hydroxymandelonitrile <=> Dhurrin. Dhurrin + H2O <=> (S)-4-Hydroxymandelonitrile + beta-D-Glucose (R10035, EC 3.2.1.21). Catalysed by beta-glucosidase: bglX; beta-glucosidase: bglB.
* Reduced FMN <=> Prenylated FMNH2. Dimethylallyl phosphate + Reduced FMN <=> Prenylated FMNH2 + Orthophosphate (R11225, EC 2.5.1.129). Catalysed by flavin prenyltransferase: ubiX.
* S-(Hydroxymethyl)glutathione <=> S-Formylglutathione. S-(Hydroxymethyl)glutathione + NAD+ <=> S-Formylglutathione + NADH + H+ (R06983, EC 1.1.1.284). Catalysed by S-(hydroxymethyl)glutathione dehydrogenase / alcohol dehydrogenase: frmA.
* S-Formylglutathione <=> Formate. S-Formylglutathione + H2O <=> Formate + Glutathione (R00527, EC 3.1.2.12). Catalysed by S-formylglutathione hydrolase: frmB (PTET_a1646).
* Dopamine <=> 3,4-Dihydroxyphenylacetaldehyde. Dopamine + H2O + Oxygen <=> 3,4-Dihydroxyphenylacetaldehyde + Ammonia + Hydrogen peroxide (R04300, EC 1.4.3.4). Catalysed by monoamine oxidase: PTET_a1979.
* 3-Methoxytyramine <=> 3-Methoxy-4-hydroxyphenylacetaldehyde. 3-Methoxytyramine + H2O + Oxygen <=> 3-Methoxy-4-hydroxyphenylacetaldehyde + Hydrogen peroxide + Ammonia (R04890, EC 1.4.3.4). Catalysed by monoamine oxidase: PTET_a1979.
* 5-Oxoproline <=> L-Glutamate. ATP + 5-Oxoproline + 2 H2O <=> ADP + Orthophosphate + L-Glutamate (R00251, EC 3.5.2.9). Catalysed by 5-oxoprolinase (ATP-hydrolysing) subunit A: PTET_b0089; 5-oxoprolinase (ATP-hydrolysing) subunit B: PTET_a1724; 5-oxoprolinase (ATP-hydrolysing) subunit C: PTET_a1722.
* Propanoate <=> Propanoyl-CoA. ATP + Propanoate + CoA <=> AMP + Diphosphate + Propanoyl-CoA (R00925, EC 6.2.1.1, 6.2.1.17). Catalysed by acetyl-CoA synthetase: acs; propionyl-CoA synthetase: prpE (PTET_a2842).
* Propanoate <=> Propanoyl phosphate. ATP + Propanoate <=> ADP + Propanoyl phosphate (R01353, EC 2.7.2.1). Catalysed by acetate kinase: ackA.
* D-Tagatose 6-phosphate <=> D-Tagatose 1,6-bisphosphate. D-Tagatose 6-phosphate + ATP <=> D-Tagatose 1,6-bisphosphate + ADP (R03236, EC 2.7.1.11). Catalysed by 6-phosphofructokinase 1: pfkA.
* D-Tagatose 6-phosphate <=> D-Tagatose 1,6-bisphosphate. CTP + D-Tagatose 6-phosphate <=> CDP + D-Tagatose 1,6-bisphosphate (R03237, EC 2.7.1.11). Catalysed by 6-phosphofructokinase 1: pfkA.
* D-Tagatose 6-phosphate <=> D-Tagatose 1,6-bisphosphate. UTP + D-Tagatose 6-phosphate <=> UDP + D-Tagatose 1,6-bisphosphate (R03238, EC 2.7.1.11). Catalysed by 6-phosphofructokinase 1: pfkA.
* D-Tagatose 6-phosphate <=> D-Tagatose 1,6-bisphosphate. ITP + D-Tagatose 6-phosphate <=> IDP + D-Tagatose 1,6-bisphosphate (R03239, EC 2.7.1.11). Catalysed by 6-phosphofructokinase 1: pfkA.
* myo-Inositol 4-phosphate <=> myo-Inositol. myo-Inositol 4-phosphate + H2O <=> myo-Inositol + Orthophosphate (R01186, EC 3.1.3.25). Catalysed by myo-inositol-1(or 4)-monophosphatase: suhB.
* N-Carbamoylputrescine <=> Putrescine. N-Carbamoylputrescine + H2O <=> Putrescine + CO2 + Ammonia (R01152, EC 3.5.1.53). Catalysed by N-carbamoylputrescine amidase: aguB (PTET_a1420).
* Putrescine <=> N-Acetylputrescine. Acetyl-CoA + Putrescine <=> CoA + N-Acetylputrescine (R01154, EC 2.3.1.57). Catalysed by diamine N-acetyltransferase: speG (PTET_b0035).
* L-Noradrenaline <=> 3,4-Dihydroxymandelaldehyde. L-Noradrenaline + H2O + Oxygen <=> 3,4-Dihydroxymandelaldehyde + Ammonia + Hydrogen peroxide (R02532, EC 1.4.3.4). Catalysed by monoamine oxidase: PTET_a1979.
* 3,4-Dihydroxymandelaldehyde <=> L-Adrenaline. L-Adrenaline + H2O + Oxygen <=> 3,4-Dihydroxymandelaldehyde + Methylamine + Hydrogen peroxide (R02919, EC 1.4.3.4). Catalysed by monoamine oxidase: PTET_a1979.
* L-Metanephrine <=> 3-Methoxy-4-hydroxyphenylglycolaldehyde. L-Metanephrine + H2O + Oxygen <=> 3-Methoxy-4-hydroxyphenylglycolaldehyde + Hydrogen peroxide + Methylamine (R04894, EC 1.4.3.4). Catalysed by monoamine oxidase: PTET_a1979.
* 3,4-Dihydroxymandelaldehyde <=> 3,4-Dihydroxyphenylethyleneglycol. 3,4-Dihydroxyphenylethyleneglycol + NAD+ <=> 3,4-Dihydroxymandelaldehyde + NADH + H+ (R04880, EC 1.1.1.1). Catalysed by S-(hydroxymethyl)glutathione dehydrogenase / alcohol dehydrogenase: frmA; alcohol dehydrogenase, propanol-preferring: adhP.
* L-Normetanephrine <=> 3-Methoxy-4-hydroxyphenylglycolaldehyde. L-Normetanephrine + H2O + Oxygen <=> 3-Methoxy-4-hydroxyphenylglycolaldehyde + Ammonia + Hydrogen peroxide (R04893, EC 1.4.3.4). Catalysed by monoamine oxidase: PTET_a1979.
* L-Glutamate 5-semialdehyde <=> L-Glutamate. L-Glutamate 5-semialdehyde + NAD+ + H2O <=> L-Glutamate + NADH + H+ (R00245, EC 1.2.1.88). Catalysed by RHH-type transcriptional regulator, proline utilization regulon repressor / proline dehydrogenase / delta 1-pyrroline-5-carboxylate dehydrogenase: putA.
* 3'-Phosphoadenylyl sulfate <=> Adenylyl sulfate. 3'-Phosphoadenylyl sulfate + H2O <=> Adenylyl sulfate + Orthophosphate (R00508, EC 3.1.3.7). Catalysed by 3'(2'), 5'-bisphosphate nucleotidase: cysQ (PTET_a0143), cysQ (PTET_a0231).
* sn-Glycerol 3-phosphate <=> Glycerone phosphate. sn-Glycerol 3-phosphate + NAD+ <=> Glycerone phosphate + NADH + H+ (R00842, EC 1.1.1.94). Catalysed by glycerol-3-phosphate dehydrogenase (NAD(P)+): gpsA (PTET_a3113).
* sn-Glycerol 3-phosphate <=> Glycerone phosphate. sn-Glycerol 3-phosphate + NADP+ <=> Glycerone phosphate + NADPH + H+ (R00844, EC 1.1.1.94). Catalysed by glycerol-3-phosphate dehydrogenase (NAD(P)+): gpsA.
* sn-Glycerol 3-phosphate <=> Glycerol. ATP + Glycerol <=> ADP + sn-Glycerol 3-phosphate (R00847, EC 2.7.1.30). Catalysed by glycerol kinase: glpK (PTET_a0218).
* sn-Glycerol 3-phosphate <=> Glycerone phosphate. sn-Glycerol 3-phosphate + FAD <=> Glycerone phosphate + FADH2 (R00848, EC 1.1.5.3). Catalysed by glycerol-3-phosphate dehydrogenase: glpA (PTET_a0216).
* sn-Glycerol 3-phosphate <=> 1-Acyl-sn-glycerol 3-phosphate. Acyl phosphate + sn-Glycerol 3-phosphate <=> 1-Acyl-sn-glycerol 3-phosphate + Orthophosphate (R12241, EC 2.3.1.275). Catalysed by acyl phosphate:glycerol-3-phosphate acyltransferase: plsY (PTET_a0882).
* 1-Organyl-2-lyso-sn-glycero-3-phosphocholine <=> 1-Radyl-2-acyl-sn-glycero-3-phosphocholine. 1-Radyl-2-acyl-sn-glycero-3-phosphocholine + H2O <=> 1-Organyl-2-lyso-sn-glycero-3-phosphocholine + Carboxylate (R07387, EC 3.1.1.4). Catalysed by phospholipase A1/A2: pldA.
* 1,2-Diacyl-sn-glycerol <=> Phosphatidate. ATP + 1,2-Diacyl-sn-glycerol <=> ADP + Phosphatidate (R02240, EC 2.7.1.107). Catalysed by diacylglycerol kinase (ATP): dgkA (PTET_a0262).
* N-Acetyl-D-glucosamine 6-phosphate <=> D-Glucosamine 6-phosphate. N-Acetyl-D-glucosamine 6-phosphate + H2O <=> D-Glucosamine 6-phosphate + Acetate (R02059, EC 3.5.1.25). Catalysed by N-acetylglucosamine-6-phosphate deacetylase: nagA (PTET_b0174).
* 3-(Methylthio)propanoate <=> 1,2-Dihydroxy-5-(methylthio)pent-1-en-3-one. 1,2-Dihydroxy-5-(methylthio)pent-1-en-3-one + Oxygen <=> 3-(Methylthio)propanoate + Formate + CO (R07363, EC 1.13.11.53). Catalysed by 1,2-dihydroxy-3-keto-5-methylthiopentene dioxygenase: mtnD.
* 1-Aminocyclopropane-1-carboxylate <=> 2-Oxobutanoate. 1-Aminocyclopropane-1-carboxylate + H2O <=> 2-Oxobutanoate + Ammonia (R00997, EC 3.5.99.7). Catalysed by 1-aminocyclopropane-1-carboxylate deaminase: PTET_a0343.
* Phytic acid <=> D-myo-Inositol 1,2,4,5,6-pentakisphosphate. Phytic acid + H2O <=> D-myo-Inositol 1,2,4,5,6-pentakisphosphate + Orthophosphate (R03371, EC 3.1.3.8). Catalysed by 3-phytase: PTET_a0973.
* Globotriaosylceramide <=> Globoside. H2O + Globoside <=> N-Acetyl-D-galactosamine + Globotriaosylceramide (R05963, EC 3.2.1.52). Catalysed by hexosaminidase: PTET_b0171.
* GM3 <=> GM2. GM2 + H2O <=> GM3 + N-Acetyl-D-galactosamine (R06004, EC 3.2.1.52). Catalysed by hexosaminidase: PTET_b0171.
* CDP-diacylglycerol <=> Phosphatidylglycerophosphate. CDP-diacylglycerol + sn-Glycerol 3-phosphate <=> CMP + Phosphatidylglycerophosphate (R01801, EC 2.7.8.5). Catalysed by CDP-diacylglycerol---glycerol-3-phosphate 3-phosphatidyltransferase: pgsA (PTET_a1284).
* Phosphatidylglycerophosphate <=> Phosphatidylglycerol. Phosphatidylglycerophosphate + H2O <=> Phosphatidylglycerol + Orthophosphate (R02029, EC 3.1.3.27). Catalysed by phosphatidylglycerophosphatase A: pgpA (PTET_a0766).
* D-Glucose 6-phosphate <=> D-Glucose. ATP + D-Glucose <=> ADP + D-Glucose 6-phosphate (R00299, EC 2.7.1.2). Catalysed by glucokinase: glk.
* D-Glucose 6-phosphate <=> D-Fructose 6-phosphate (R00771, EC 5.3.1.9). Catalysed by glucose-6-phosphate isomerase: pgi.
* Lactosylceramide sulfate <=> Gangliotriaosylceramide-II3 sulfate. Gangliotriaosylceramide-II3 sulfate + H2O <=> Lactosylceramide sulfate + N-Acetyl-D-galactosamine (R12963, EC 3.2.1.52). Catalysed by hexosaminidase: PTET_b0171.
* Glutathione <=> Cys-Gly. Glutathione + H2O <=> Cys-Gly + L-Glutamate (R00494, EC 3.4.19.13). Catalysed by gamma-glutamyltranspeptidase / glutathione hydrolase: ggt (PTET_a1790), ggt (PTET_a2467).
* Cys-Gly <=> Glycine + L-Cysteine. Cys-Gly + H2O <=> L-Cysteine + Glycine (R00899, EC 3.4.11.1, 3.4.11.2, 3.4.11.23). Catalysed by leucyl aminopeptidase: pepA (PTET_a0703), pepA (PTET_a0741), pepA (PTET_a1762), pepA (PTET_b0472); aminopeptidase N: pepN (PTET_a1900); PepB aminopeptidase: pepB (PTET_a2793).
* Glutathione <=> (5-L-Glutamyl)-L-amino acid. Glutathione + L-Amino acid <=> Cys-Gly + (5-L-Glutamyl)-L-amino acid (R01262, EC 2.3.2.2). Catalysed by gamma-glutamyltranspeptidase / glutathione hydrolase: ggt.
* Glutathione <=> R-S-Glutathione. RX + Glutathione <=> Halide + R-S-Glutathione (R03522, EC 2.5.1.18). Catalysed by glutathione S-transferase: gst (PTET_a0633), PTET_b0191.
